Lipopolysaccharide biosynthesis in Klebsiella pneumoniae 361 1301
Subsystem of AGORA2 Klebsiella pneumoniae 361 1301, a genome-scale metabolic model of Klebsiella pneumoniae 361 1301, version 2.01. It holds 30 reactions and 31 genes.
Reactions are grouped by the subsystem they have in other AGORA2 strains.

- D-Arabinose 5-phosphate + H2O + Phosphoenolpyruvate <-> 3-Deoxy-D-manno-octulosonate 8-phosphate + phosphate in the cytoplasm. 3-deoxy-D-manno-octulosonic-acid 8-phosphate synthease, reversible (EC 2.5.1.55), encoded by J050_RS24085.
- H2O + 3-Deoxy-D-manno-octulosonate 8-phosphate -> 3-Deoxy-D-manno-2-octulosonate + phosphate in the cytoplasm. 3-deoxy-manno-octulosonate-8-phosphatase (EC 3.1.3.45), encoded by J050_RS15735 or WP_002918405.1.
- CTP + 3-Deoxy-D-manno-2-octulosonate -> CMP-3-deoxy-D-manno-octulosonate + Diphosphate in the cytoplasm. 3-deoxy-manno-octulosonate cytidylyltransferase (EC 2.7.7.38), encoded by WP_002898180.1 or J050_RS10250 or WP_002889318.1 or J050_RS08125.
- CMP-3-deoxy-D-manno-octulosonate + KDO-lipid IV(A) <-> CMP + H+ + KDO(2)-lipid IV(A) in the cytoplasm. 3-deoxy-D-manno-octulosonic acid transferase (EC 2.4.99.13), no gene assigned.
- Dodecanoyl-ACP (n-C12:0ACP) + KDO(2)-lipid IV(A) -> acyl carrier protein + KDO(2)-lipid IV(A) with laurate in the cytoplasm. Endotoxin Synthesis (lauroyl transferase) (EC 2.3.1.-), encoded by J050_RS02480 or WP_004150825.1 or WP_002892400.1 or J050_RS11620 or J050_RS20575 or J050_RS18450.
- KDO(2)-lipid IV(A) with laurate + Myristoyl-ACP (n-C14:0ACP) -> acyl carrier protein + KDO(2)-lipid (A) in the cytoplasm. Endotoxin Synthesis (myristoyl transferase) (EC 2.3.1.-), encoded by WP_002911442.1.
- ADP-L-glycero-D-manno-heptose + KDO(2)-lipid (A) -> ADP + H+ + heptosyl-kdo2-lipidA in the cytoplasm. heptosyltransferase I (LPS core synthesis) (EC 2.4.1.-), encoded by J050_RS05225.
- ADP-L-glycero-D-manno-heptose + heptosyl-kdo2-lipidA -> ADP + H+ + heptosyl-heptosyl-kdo2-lipidA in the cytoplasm. heptosyltransferase II (LPS core synthesis) (EC 2.4.1.-), encoded by J050_RS05230.
- ATP + heptosyl-heptosyl-kdo2-lipidA -> ADP + H+ + phospho-heptosyl-heptosyl-kdo2-lipidA in the cytoplasm. LPS heptose kinase I (LPS core synthesis) (EC 2.7.1.166), no gene assigned.
- ADP-L-glycero-D-manno-heptose + phospho-heptosyl-heptosyl-kdo2-lipidA -> ADP + H+ + heptosyl-phospho-heptosyl-heptosyl-kdo2-lipidA in the cytoplasm. heptosyltransferase III (LPS core synthesis) (EC 2.4.1.-), encoded by J050_RS05200.
- ATP + heptosyl-phospho-heptosyl-heptosyl-kdo2-lipidA -> ADP + H+ + phospho-heptosyl-phospho-heptosyl-heptosyl-kdo2-lipidA in the cytoplasm. LPS heptose kinase II (LPS core synthesis) (EC 2.7.1.167), no gene assigned.
- CMP-3-deoxy-D-manno-octulosonate + phospho-heptosyl-phospho-heptosyl-heptosyl-kdo2-lipidA -> CMP + H+ + kdo-phospho-heptosyl-phospho-heptosyl-heptosyl-kdo2-lipidA in the cytoplasm. 3-deoxy-D-manno-octulosonic acid transferase III (LPS core biosynthesis) (EC 2.4.99.12), encoded by J050_RS05220.
- dTDP-L-rhamnose + kdo-phospho-heptosyl-phospho-heptosyl-heptosyl-kdo2-lipidA -> dTDP + H+ + inner core oligosaccharide lipid A (E coli) in the cytoplasm. rhamnosyltransferase I (LPS core biosynthesis) (EC 2.4.1.-), no gene assigned.
- inner core oligosaccharide lipid A (E coli) + UDPglucose -> glucosyl-inner core oligosaccharide lipid A + H+ + UDP in the cytoplasm. glucosyltransferase I (LPS core synthesis) (EC 2.4.1.-), encoded by J050_RS05195.
- glucosyl-inner core oligosaccharide lipid A + UDPglucose -> galactosyl-glucosyl-inner core oligosaccharide lipid A + H+ + UDP in the cytoplasm. galactosyltransferase I (LPS core synthesis) (EC 2.4.1.-), no gene assigned.
- galactosyl-glucosyl-inner core oligosaccharide lipid A + UDPglucose -> glucosyl-galactosyl-glucosyl-inner core oligosaccharide lipid A + H+ + UDP in the cytoplasm. glucosyltransferase II (LPS core synthesis) (EC 2.4.1.-), no gene assigned.
- glucosyl-galactosyl-glucosyl-inner core oligosaccharide lipid A + UDPglucose -> glucosyl-glucosyl-galactosyl-glucosyl-inner core oligosaccharide lipid A + H+ + UDP in the cytoplasm. glucosyltransferase III (LPS core synthesis) (EC 2.4.1.-), no gene assigned.
- ADP-L-glycero-D-manno-heptose + glucosyl-glucosyl-galactosyl-glucosyl-inner core oligosaccharide lipid A -> ADP + core oligosaccharide lipid A + H+ in the cytoplasm. heptosyltransferase IV (LPS core synthesis) (EC 2.4.1.56), no gene assigned.
- CMP-3-deoxy-D-manno-octulosonate + 2,3,23-Tetrakis(beta-hydroxymyristoyl)-D-glucosaminyl-1,6-beta-D-glucosamine 1,4-bisphosphate -> CMP + H+ + KDO-lipid IV(A) in the cytoplasm. 3-deoxy-D-manno-octulosonic acid transferase (EC 2.4.99.12), no gene assigned.
- Sedoheptulose 7-phosphate <-> D-Glycero-D-manno-heptose 7-phosphate in the cytoplasm. sedoheptulose 7-phosphate isomerase (reversible) (EC 5.3.1.-), no gene assigned.
- ATP + D-Glycero-D-manno-heptose 7-phosphate -> ADP + D-Glycero-D-manno-heptose 1,7-bisphosphate + H+ in the cytoplasm. D-glycero-D-manno-heptose 7-phosphate kinase (EC 2.7.1.167, 2.7.7.70), no gene assigned.
- D-Glycero-D-manno-heptose 1,7-bisphosphate + H2O -> D-Glycero-D-manno-heptose 1-phosphate + phosphate in the cytoplasm. D-glycero-D-manno-heptose 1,7-bisphosphate phosphatase (EC 3.1.3.82, 3.1.3.83), encoded by J050_RS19200 or WP_002911505.1.
- ATP + D-Glycero-D-manno-heptose 1-phosphate + H+ -> ADP-D-glycero-D-manno-heptose + Diphosphate in the cytoplasm. D-glycero-D-manno-hepose 1-phosphate adenyltransferase (EC 2.7.1.167, 2.7.7.70), no gene assigned.
- ADP-D-glycero-D-manno-heptose -> ADP-L-glycero-D-manno-heptose in the cytoplasm. ADP-D-glycero-D-manno-heptose epimerase (EC 5.1.3.20), encoded by J050_RS05235.
- dTDP-4-dehydro-6-deoxy-L-mannose(2-) + H+ + NADPH <-> dTDP-L-rhamnose + NADP+ in the cytoplasm. dTDP-4-dehydrorhamnose reductase, reversible (EC 1.1.1.133), no gene assigned.
- H2O + UDP-3-O-(3-hydroxytetradecanoyl)-N-acetylglucosamine -> Acetate + UDP-3-O-(3-hydroxytetradecanoyl)-D-glucosamine in the cytoplasm. UDP-3-O-acetylglucosamine deacetylase (EC 3.5.1.108), encoded by WP_002888632.1 or J050_RS0127330.
- (R)-3-Hydroxytetradecanoyl-[acyl-carrier protein] + UDP-3-O-(3-hydroxytetradecanoyl)-D-glucosamine -> acyl carrier protein + H+ + UDP-2,3-bis(3-hydroxytetradecanoyl)glucosamine in the cytoplasm. UDP-3-O-(3-hydroxymyristoyl)glucosamine acyltransferase (EC 2.3.1.191), encoded by J050_RS08145.
- 2,3-Bis(3-hydroxytetradecanoyl)-beta-D-glucosaminyl 1-phosphate + UDP-2,3-bis(3-hydroxytetradecanoyl)glucosamine -> H+ + Lipid A Disaccharide + UDP in the cytoplasm. Lipid A disaccaride synthase (EC 2.4.1.182), encoded by J050_RS08160 or WP_002889374.1.
- ATP + Lipid A Disaccharide -> ADP + H+ + 2,3,23-Tetrakis(beta-hydroxymyristoyl)-D-glucosaminyl-1,6-beta-D-glucosamine 1,4-bisphosphate in the cytoplasm. Tetraacyldisaccharide 4kinase (EC 2.7.1.130), encoded by WP_002898174.1 or J050_RS10235.
- H2O + UDP-2,3-bis(3-hydroxytetradecanoyl)glucosamine -> 2 H+ + 2,3-Bis(3-hydroxytetradecanoyl)-beta-D-glucosaminyl 1-phosphate + UMP in the cytoplasm. UDP-sugar hydrolase (EC 3.6.1.45), encoded by WP_004151320.1 or J050_RS09100.